One subsystem of AGORA2 Helicobacter pylori HLJHP253, a genome-scale metabolic model of Helicobacter pylori HLJHP253, version 2.01: 4 reactions and 2 genes.
Reactions are grouped by the subsystem they have in other AGORA2 strains.

- D-Glucose 1-phosphate + GTP + H+ → GDP-glucose + Diphosphate in the cytoplasm. GTP:alpha-D-glucose-1-phosphate guanylyltransferase, encoded by B444_RS0104495.
- dTTP + D-Glucose 1-phosphate + H+ → dTDP-glucose(2-) + Diphosphate in the cytoplasm. Glucose-1-Phosphate Thymidylyltransferase (EC 2.7.7.24), no gene assigned. MetaNetX MNXR69063.
- dTDP-glucose(2-) → dTDP-4-dehydro-6-deoxy-alpha-D-glucose(2-) + H2O in the cytoplasm. DTDPglucose 4, 6-Dehydratase (EC 4.2.1.46), no gene assigned. MetaNetX MNXR5009.
- L-glutamate + UDP-4-ketopentose ⇌ 2-Oxoglutarate + UDP-4-amino-4-deoxy-L-arabinose in the cytoplasm. UDP-4-amino-4-deoxy-L-arabinose--oxoglutarate aminotransferase, encoded by WP_017284545.1.

Genes: B444_RS0104495, WP_017284545.1

Subsystem: Nucleotide sugar metabolism